KBase model GCF_001314995.1: Amino sugar and nucleotide sugar metabolism
Organism: Bacteroides ovatus
12 reactions and 32 genes.
The model file names no subsystems; reactions are grouped by the subsystem or pathway that their identifiers have in BiGG, VMH, KEGG or MetaCyc, so a group may be only a fragment of its pathway.

- Neu5Ac <=> Pyruvate + N-Acetyl-D-mannosamine in the cytosol. N-Acetylneuraminate pyruvate-lyase (N-acetyl-D-mannosamine-forming) (EC 2.7.1.59, 4.1.3.3, 4.2.1.66), encoded by Bovatus_RS03170 and Bovatus_RS07555.
- N-Acetyl-D-glucosamine <=> N-Acetyl-D-mannosamine in the cytosol. N-acetyl-D-glucosamine 2-epimerase (EC 2.7.1.59, 5.1.3.8), encoded by Bovatus_RS14205 and Bovatus_RS03175 and Bovatus_RS01405 and Bovatus_RS01505.
- H2O + UDP-N-acetylglucosamine => UDP + N-Acetyl-D-mannosamine in the cytosol. UDP-N-acetyl-D-glucosamine 2-epimerase (EC 3.2.1.183, 5.1.3.14), encoded by wecB.
- UDP-N-acetylglucosamine <=> UDP-N-acetyl-D-galactosamine in the cytosol. UDP-N-acetyl-D-glucosamine 4-epimerase (EC 5.1.3.2, 5.1.3.7), encoded by Bovatus_RS05725 and Bovatus_RS15795 and galE and Bovatus_RS04325 and Bovatus_RS24075.
- H2O + N-Acetyl-D-glucosamine 6-phosphate <=> Acetate + D-Glucosamine phosphate in the cytosol. N-Acetyl-D-glucosamine-6-phosphate amidohydrolase (EC 3.5.1.25), encoded by nagA and nagA and nagA.
- H2O + D-Glucosamine phosphate => NH3 + D-fructose-6-phosphate in the cytosol. D-glucosamine-6-phosphate aminohydrolase (ketol isomerizing) (EC 3.5.99.6), encoded by Bovatus_RS00675 and Bovatus_RS18025 and nagB.
- D-Glucosamine1-phosphate <=> D-Glucosamine phosphate in the cytosol. D-Glucosamine 1-phosphate 1,6-phosphomutase (EC 5.4.2.10), encoded by glmM.
- UDP-N-acetylglucosamine <=> UDP-N-acetyl-D-mannosamine in the cytosol. UDP-N-acetyl-D-glucosamine 2-epimerase (EC 5.1.3.14), encoded by wecB.
- NADP + UDP-MurNAc <=> NADPH + H+ + UDP-N-acetylglucosamine enolpyruvate in the cytosol. UDP-N-acetylmuramate:NADP+ oxidoreductase (EC 1.1.1.158, 1.3.1.98), encoded by murB.
- UDP-N-acetylglucosamine + Phosphoenolpyruvate <=> Phosphate + UDP-N-acetylglucosamine enolpyruvate in the cytosol. Phosphoenolpyruvate:UDP-N-acetyl-D-glucosamine 1-carboxyvinyl-transferase (EC 2.5.1.7), encoded by murA.
- H2O + Chitobiose => 2 N-Acetyl-D-glucosamine in the cytosol. chitobiose N-acetylglucosaminohydrolase (EC 3.2.1.52), encoded by Bovatus_RS09810 and Bovatus_RS19445 and Bovatus_RS01530 and Bovatus_RS06080 and Bovatus_RS01525 and Bovatus_RS12830 and Bovatus_RS11875 and Bovatus_RS16530 and Bovatus_RS22370 and Bovatus_RS18500 and Bovatus_RS11155 and Bovatus_RS16635 and Bovatus_RS08300.
- Acetyl-CoA + D-Glucosamine1-phosphate => CoA + H+ + N-Acetyl-D-glucosamine1-phosphate in the cytosol. Acetyl-CoA:D-glucosamine-1-phosphate N-acetyltransferase (EC 2.3.1.157), no gene assigned.